Riboflavin metabolism in Salmonella enterica subsp. enterica serovar Typhimurium str. 798
Subsystem of Path2Models BMID000000141244, a genome-scale metabolic model of Salmonella enterica subsp. enterica serovar Typhimurium str. 798. It holds 13 reactions and 16 genes.
The model assigns no subsystems; reactions are grouped by the KEGG pathway of their KEGG reaction, so a group may be only a fragment of its pathway. Arrows are two-way because the pipeline did not curate directions.

1. ATP:FMN adenylyltransferase (MNXR55426_i), EC 2.7.7.2
   H(+) + ATP + flavin mononucleotide ⇌ diphosphate(3-) + FAD  (intracellular)
   Genes: UMN798_0050 or MetaCyc_GH9O_54_MONOMER

2. GTP 7,8-8,9-dihydrolase (diphosphate-forming) (MNXR2835_i), EC 3.5.4.25
   3 H2O + GTP ⇌ 2 H(+) + diphosphate(3-) + formate + 2,5-diamino-4-hydroxy-6-(5-phosphonatoribosylamino)pyrimidine(3-)  (intracellular)
   Genes: UMN798_1800 or MetaCyc_GH9O_1537_MONOMER

3. 2,5-Diamino-6-hydroxy-4-(5-phosphoribosylamino)-pyrimidine 2-aminohydrolase (MNXR1583_i), EC 3.5.4.26
   H(+) + H2O + 2,5-diamino-4-hydroxy-6-(5-phosphonatoribosylamino)pyrimidine(3-) ⇌ NH4(+) + 5-amino-6-(5-phospho-D-ribosylamino)uracil  (intracellular)
   Genes: UMN798_0459 or MetaCyc_GH9O_3160_MONOMER

4. 5-amino-6-(5-phosphoribitylamino)uracil:NADP+ 1'-oxidoreductase (MNXR745_i), EC 1.1.1.193
   H(+) + 5-amino-6-(5-phospho-D-ribosylamino)uracil + NADPH ⇌ 5-amino-6-(5-phospho-D-ribitylamino)uracil + NADP(+)  (intracellular)
   Genes: UMN798_0459 or MetaCyc_GH9O_3160_MONOMER

5. R07280 (MNXR4352_i), EC 3.1.3.-
   5-amino-6-(D-ribitylamino)uracil + phosphate ⇌ 5-amino-6-(5-phospho-D-ribitylamino)uracil + H2O  (intracellular)

6. FMNH2:NADP+ oxidoreductase (MNXR55424_i), EC 1.5.1.-, 1.5.1.29, 1.5.1.38, 1.5.1.39
   2 H(+) + flavin mononucleotide + NADPH ⇌ FMNH2 + NADP(+)  (intracellular)
   Genes: UMN798_4318 or MetaCyc_GH9O_4926_MONOMER

7. FMNH2:NAD+ oxidoreductase (MNXR55427_i), EC 1.5.1.-, 1.5.1.29, 1.5.1.39, 1.5.1.41, 1.5.1.42
   2 H(+) + NADH(2-) + flavin mononucleotide ⇌ FMNH2 + NAD(+)  (intracellular)
   Genes: UMN798_4318

8. D-ribulose 5-phosphate formate-lyase (L-3,4-dihydroxybutan-2-one 4-phosphate-forming) (MNXR55201_i), EC 4.1.99.12
   H(+) + 1-deoxy-L-glycero-tetrulose 4-phosphate + formate ⇌ D-ribulose 5-phosphate(2-)  (intracellular)
   Genes: UMN798_3475 or MetaCyc_GH9O_3978_MONOMER

9. riboflavin-5-phosphate phosphohydrolase (acid optimum) (MNXR54973_i), EC 3.1.3.-, 3.1.3.2
   H2O + flavin mononucleotide ⇌ riboflavin + phosphate  (intracellular)
   Genes: UMN798_4608 or UMN798_4679

10. ATP:riboflavin 5'-phosphotransferase (MNXR55877_i), EC 2.7.1.26
   H(+) + flavin mononucleotide + ADP ⇌ riboflavin + ATP  (intracellular)
   Genes: UMN798_0050 or MetaCyc_GH9O_54_MONOMER

11. 6,7-Dimethyl-8-(1-D-ribityl)lumazine:6,7-dimethyl-8-(1-D-ribityl)lumazine 2,3-butanediyltransferase (MNXR4584_i), EC 2.5.1.9
   H(+) + riboflavin + 5-amino-6-(D-ribitylamino)uracil ⇌ H(+) + 2 6,7-dimethyl-8-(1-D-ribityl)lumazine  (intracellular)
   Genes: UMN798_1482 or MetaCyc_GH9O_1895_MONOMER

12. 5-amino-6-(D-ribitylamino)uracil butanedionetransferase (MNXR55878_i), EC 2.5.1.78, 2.5.1.9
   H(+) + 6,7-dimethyl-8-(1-D-ribityl)lumazine + 2 H2O + phosphate ⇌ H(+) + 1-deoxy-L-glycero-tetrulose 4-phosphate + 5-amino-6-(D-ribitylamino)uracil  (intracellular)
   Genes: UMN798_0460 or MetaCyc_GH9O_3159_MONOMER

13. CTP:riboflavin 5'-phosphotransferase (MNXR57281_i), EC 2.7.1.161
   H(+) + CDP + flavin mononucleotide ⇌ riboflavin + CTP(3-)  (intracellular)
   Genes: UMN798_0050

Genes: UMN798_3475, MetaCyc_GH9O_3978_MONOMER, UMN798_0050, MetaCyc_GH9O_54_MONOMER, UMN798_4608, UMN798_4679, UMN798_1800, MetaCyc_GH9O_1537_MONOMER, UMN798_0459, MetaCyc_GH9O_3160_MONOMER, UMN798_0460, MetaCyc_GH9O_3159_MONOMER, UMN798_1482, MetaCyc_GH9O_1895_MONOMER, UMN798_4318, MetaCyc_GH9O_4926_MONOMER